Biosynthesis of secondary metabolites - Photobacterium ganghwense (part 2 of 3)
KEGG pathway pgh01110
Organism: Photobacterium ganghwense (Prokaryotes > Bacteria > other Gammaproteobacteria > Photobacterium)
Derived from the reference map by orthology, which does not show that the pathway is active here.
Only part of this genome's gene assignments is listed here.

[dTDP-L-Rha biosynthesis, Glc-1P => dTDP-L-Rha (module M00793, complete in this genome)]
Step 2: dTDP-glucose <=> dTDP-4-oxo-6-deoxy-D-glucose. dTDP-glucose <=> dTDP-4-oxo-6-deoxy-D-glucose + H2O (R06513, EC 4.2.1.46). Catalysed by dTDP-glucose 4,6-dehydratase: rffG (FH974_11445).
Step 3: dTDP-4-oxo-6-deoxy-D-glucose <=> dTDP-4-dehydro-beta-L-rhamnose (R06514, EC 5.1.3.13). Catalysed by dTDP-4-dehydrorhamnose 3,5-epimerase: rfbC (FH974_11430).
Step 4: dTDP-4-dehydro-beta-L-rhamnose <=> dTDP-L-rhamnose. dTDP-L-rhamnose + NADP+ <=> dTDP-4-dehydro-beta-L-rhamnose + NADPH + H+ (R02777, EC 1.1.1.133). Catalysed by dTDP-4-dehydrorhamnose reductase: rfbD (FH974_11435).

[Phenylalanine biosynthesis, chorismate => phenylpyruvate => phenylalanine (module M00024, complete in this genome)]
Step 1: Chorismate <=> Prephenate (R01715, EC 5.4.99.5). Catalysed by chorismate mutase / prephenate dehydratase: pheA (FH974_02815); chorismate mutase / prephenate dehydrogenase: tyrA (FH974_02810).
Step 2: Prephenate <=> Phenylpyruvate. Prephenate <=> Phenylpyruvate + H2O + CO2 (R01373, EC 4.2.1.51, 4.2.1.91). Catalysed by cyclohexadienyl dehydratase: FH974_07260; chorismate mutase / prephenate dehydratase: pheA.
Step 3: Phenylpyruvate <=> L-Phenylalanine. L-Phenylalanine + 2-Oxoglutarate <=> Phenylpyruvate + L-Glutamate (R00694, EC 2.6.1.1, 2.6.1.57, 2.6.1.9). Catalysed by aspartate aminotransferase: FH974_21965; histidinol-phosphate aminotransferase: FH974_04945, hisC; aromatic-amino-acid transaminase: FH974_09955.

[Cysteine biosynthesis, serine => cysteine (module M00021, complete in this genome)]
Step 1: L-Serine <=> O-Acetyl-L-serine. L-Serine + Acetyl-CoA <=> O-Acetyl-L-serine + CoA (R00586, EC 2.3.1.30). Catalysed by serine O-acetyltransferase: cysE (FH974_00865).
Step 2: O-Acetyl-L-serine + Hydrogen sulfide <=> L-Cysteine. O-Acetyl-L-serine + Hydrogen sulfide <=> L-Cysteine + Acetate (R00897, EC 2.5.1.47). Catalysed by cysteine synthase: FH974_04255, cysK (FH974_11860), FH974_21815.

[C10-C20 isoprenoid biosynthesis, bacteria (module M00364, complete in this genome)]
Step 1: Dimethylallyl diphosphate + Isopentenyl diphosphate <=> Geranyl diphosphate. Dimethylallyl diphosphate + Isopentenyl diphosphate <=> Diphosphate + Geranyl diphosphate (R01658, EC 2.5.1.1). Catalysed by farnesyl diphosphate synthase: ispA (FH974_12150).
Step 2: Geranyl diphosphate + Isopentenyl diphosphate <=> trans,trans-Farnesyl diphosphate. Geranyl diphosphate + Isopentenyl diphosphate <=> Diphosphate + trans,trans-Farnesyl diphosphate (R02003, EC 2.5.1.10). Catalysed by farnesyl diphosphate synthase: ispA.
Step 3: trans,trans-Farnesyl diphosphate + Isopentenyl diphosphate <=> Geranylgeranyl diphosphate. Reaction R02061.

[Ubiquinone biosynthesis, O2-independent, prokaryotes, chorismate (+ polyprenyl-PP) => ubiquinol (module M00989, partly present)]
Step 1: Chorismate <=> 4-Hydroxybenzoate. Reaction R01302 (FH974_00530), as in step 1 of module M00117.
Step 2: 4-Hydroxybenzoate + all-trans-Polyprenyl diphosphate <=> 4-Hydroxy-3-polyprenylbenzoate. Reaction R05000 (ubiA), as in step 2 of module M00117.
Step 3: 4-Hydroxy-3-polyprenylbenzoate <=> 2-Polyprenylphenol. Reaction R04985 (ubiD, FH974_14055), as in step 3 of module M00117.
Step 4: 2-Polyprenylphenol <=> 2-Polyprenyl-6-hydroxyphenol. 2-Polyprenylphenol + Prephenate + Acceptor <=> 2-Polyprenyl-6-hydroxyphenol + Phenylpyruvate + CO2 + Reduced acceptor (R13439, EC 1.97.1.15). Catalysed by 2-(all-trans-polyprenyl)phenol 6-hydroxylase (prephenate) UbiU: FH974_12910; 2-(all-trans-polyprenyl)phenol 6-hydroxylase (prephenate) UbiV: FH974_12915.
Step 5: 2-Polyprenyl-6-hydroxyphenol <=> 2-Polyprenyl-6-methoxyphenol. Reaction R08769 (ubiG), as in step 5 of module M00117.
Step 6: 2-Polyprenyl-6-methoxyphenol <=> 2-Methoxy-6-all-trans-polyprenyl-1,4-benzoquinol. 2-Polyprenyl-6-methoxyphenol + Prephenate + Acceptor <=> 2-Methoxy-6-all-trans-polyprenyl-1,4-benzoquinol + Phenylpyruvate + CO2 + Reduced acceptor (R13440, EC 1.97.1.15). Catalysed by 2-(all-trans-polyprenyl)phenol 6-hydroxylase (prephenate) UbiU: FH974_12910; 2-(all-trans-polyprenyl)phenol 6-hydroxylase (prephenate) UbiV: FH974_12915.
Step 7: 2-Methoxy-6-all-trans-polyprenyl-1,4-benzoquinol <=> 5-Methoxy-2-methyl-3-(all-trans-polyprenyl)benzene-1,4-diol. Reaction R09737 (ubiE), as in step 7 of module M00117.
Step 8: 5-Methoxy-2-methyl-3-(all-trans-polyprenyl)benzene-1,4-diol <=> 3-Demethylubiquinol. 5-Methoxy-2-methyl-3-(all-trans-polyprenyl)benzene-1,4-diol + Prephenate + Acceptor <=> 3-Demethylubiquinol + Phenylpyruvate + CO2 + Reduced acceptor (R13441, EC 1.97.1.15). Catalysed by 2-(all-trans-polyprenyl)phenol 6-hydroxylase (prephenate) UbiU: FH974_12910; 2-(all-trans-polyprenyl)phenol 6-hydroxylase (prephenate) UbiV: FH974_12915.
Step 9: 3-Demethylubiquinol <=> Ubiquinol. Reaction R12657 (ubiG), as in step 9 of module M00117.

[Lysine biosynthesis, DAP aminotransferase pathway, aspartate => lysine (module M00527, partly present)]
Step 1: L-Aspartate <=> 4-Phospho-L-aspartate. Reaction R00480 (lysC, FH974_02625, FH974_24520, thrA, FH974_00995), as in step 1 of module M00018.
Step 2: 4-Phospho-L-aspartate <=> L-Aspartate 4-semialdehyde. Reaction R02291 (asd, FH974_11240), as in step 2 of module M00018.
Step 3: L-Aspartate 4-semialdehyde <=> (2S,4S)-4-Hydroxy-2,3,4,5-tetrahydrodipicolinate. L-Aspartate 4-semialdehyde + Pyruvate <=> (2S,4S)-4-Hydroxy-2,3,4,5-tetrahydrodipicolinate + H2O (R10147, EC 4.3.3.7). Catalysed by 4-hydroxy-tetrahydrodipicolinate synthase: dapA (FH974_03465), FH974_09630, dapA (FH974_23615).
Step 4: (2S,4S)-4-Hydroxy-2,3,4,5-tetrahydrodipicolinate <=> 2,3,4,5-Tetrahydrodipicolinate. 2,3,4,5-Tetrahydrodipicolinate + NAD+ + H2O <=> (2S,4S)-4-Hydroxy-2,3,4,5-tetrahydrodipicolinate + NADH + H+ (R04198, EC 1.17.1.8). Catalysed by 4-hydroxy-tetrahydrodipicolinate reductase: dapB (FH974_13030). Alternatively: 2,3,4,5-Tetrahydrodipicolinate + NADP+ + H2O <=> (2S,4S)-4-Hydroxy-2,3,4,5-tetrahydrodipicolinate + NADPH + H+ (R04199, EC 1.17.1.8). Catalysed by 4-hydroxy-tetrahydrodipicolinate reductase: dapB.
Step 5: 2,3,4,5-Tetrahydrodipicolinate <=> LL-2,6-Diaminoheptanedioate. Reaction R07613.
Step 6: LL-2,6-Diaminoheptanedioate <=> meso-2,6-Diaminoheptanedioate (R02735, EC 5.1.1.7). Catalysed by diaminopimelate epimerase: dapF (FH974_15470).
Step 7: meso-2,6-Diaminoheptanedioate <=> L-Lysine. meso-2,6-Diaminoheptanedioate <=> L-Lysine + CO2 (R00451, EC 4.1.1.20). Catalysed by diaminopimelate decarboxylase: lysA (FH974_15475).

[Photorespiration (module M00532, partly present)]
Step 1: D-Ribulose 1,5-bisphosphate <=> 2-Phosphoglycolate + 3-Phospho-D-glycerate. Reaction R03140.
Step 2: 2-Phosphoglycolate <=> Glycolate. 2-Phosphoglycolate + H2O <=> Glycolate + Orthophosphate (R01334, EC 3.1.3.18). Catalysed by phosphoglycolate phosphatase: FH974_01115, FH974_16555.
Step 3: Glycolate + Oxygen <=> Glyoxylate + Hydrogen peroxide. Reaction R00475.
Step 4: Hydrogen peroxide <=> Oxygen. 2 Hydrogen peroxide <=> Oxygen + 2 H2O (R00009, EC 1.11.1.6). Catalysed by catalase: FH974_16050.
Step 5: From the product of step 3: Glyoxylate + L-Glutamate <=> 2-Oxoglutarate + Glycine. Glycine + 2-Oxoglutarate <=> Glyoxylate + L-Glutamate (R00372, EC 2.6.1.44). Catalysed by alanine-glyoxylate transaminase / serine-glyoxylate transaminase / serine-pyruvate transaminase: FH974_01465.
  Alternative to step 5: Glyoxylate => Glycine. L-Alanine + Glyoxylate <=> Pyruvate + Glycine (R00369, EC 2.6.1.44). Catalysed by alanine-glyoxylate transaminase / serine-glyoxylate transaminase / serine-pyruvate transaminase: FH974_01465.
Step 6: Glycine <=> L-Serine. 5,10-Methylenetetrahydrofolate + Glycine + H2O <=> Tetrahydrofolate + L-Serine (R00945, EC 2.1.2.1). Catalysed by glycine hydroxymethyltransferase: FH974_12205, FH974_18955.
Step 7: L-Serine + Glyoxylate <=> Hydroxypyruvate + Glycine (R00588, EC 2.6.1.45). Catalysed by alanine-glyoxylate transaminase / serine-glyoxylate transaminase / serine-pyruvate transaminase: FH974_01465.
Step 8: Hydroxypyruvate <=> D-Glycerate. D-Glycerate + NAD+ <=> Hydroxypyruvate + NADH + H+ (R01388, EC 1.1.1.29). Catalysed by glycerate dehydrogenase: FH974_13945.
Step 9: D-Glycerate <=> 3-Phospho-D-glycerate. Reaction R01514.
Step 10: From the product of step 7: Glycine <=> Ammonia. Glycine + Tetrahydrofolate + NAD+ <=> 5,10-Methylenetetrahydrofolate + Ammonia + CO2 + NADH + H+ (R01221, EC 1.4.1.27). Catalysed by glycine cleavage system P protein (glycine dehydrogenase): gcvP (FH974_18945); dihydrolipoyl dehydrogenase: FH974_01040, lpdA (FH974_01955); glycine cleavage system T protein (aminomethyltransferase): gcvT (FH974_18965); glycine cleavage system H protein: gcvH (FH974_02415), gcvH (FH974_18950).

[Pantothenate biosynthesis, valine/L-aspartate => pantothenate (module M00119, partly present)]
Step 1: L-Valine <=> 3-Methyl-2-oxobutanoic acid. Reaction R01214 (ilvE), as in step 5 of module M00019.
Step 2: 3-Methyl-2-oxobutanoic acid <=> 2-Dehydropantoate. 5,10-Methylenetetrahydrofolate + 3-Methyl-2-oxobutanoic acid + H2O <=> Tetrahydrofolate + 2-Dehydropantoate (R01226, EC 2.1.2.11). Catalysed by 3-methyl-2-oxobutanoate hydroxymethyltransferase: panB (FH974_02045).
Step 3: 2-Dehydropantoate <=> (R)-Pantoate. (R)-Pantoate + NADP+ <=> 2-Dehydropantoate + NADPH + H+ (R02472, EC 1.1.1.169). Catalysed by 2-dehydropantoate 2-reductase: panE (FH974_12120).
Step 4: New starting compound: L-Aspartate <=> beta-Alanine. L-Aspartate <=> beta-Alanine + CO2 (R00489, EC 4.1.1.11). Catalysed by aspartate 1-decarboxylase: panP (FH974_09180).
Step 5: (R)-Pantoate + beta-Alanine <=> Pantothenate. ATP + (R)-Pantoate + beta-Alanine <=> AMP + Diphosphate + Pantothenate (R02473, EC 6.3.2.1). Catalysed by pantoate--beta-alanine ligase: panC (FH974_02040).

[Ornithine-ammonia cycle (module M00978, partly present)]
Step 1: Ammonia <=> L-Glutamine. ATP + L-Glutamate + Ammonia <=> ADP + Orthophosphate + L-Glutamine (R00253, EC 6.3.1.2). Catalysed by glutamine synthetase: glnA (FH974_15320), FH974_17405, FH974_22965.
Step 2: L-Glutamine <=> Carbamoyl phosphate. 2 ATP + L-Glutamine + HCO3- + H2O <=> 2 ADP + Orthophosphate + L-Glutamate + Carbamoyl phosphate (R00575, EC 6.3.5.5). Catalysed by carbamoyl-phosphate synthase large subunit: carB (FH974_13020); carbamoyl-phosphate synthase small subunit: carA (FH974_13025).
Step 3: Carbamoyl phosphate <=> L-Citrulline. Carbamoyl phosphate + L-Ornithine <=> Orthophosphate + L-Citrulline (R01398, EC 2.1.3.3). Catalysed by ornithine carbamoyltransferase: FH974_13600.
Step 4: L-Citrulline <=> N-(L-Arginino)succinate. ATP + L-Citrulline + L-Aspartate <=> AMP + Diphosphate + N-(L-Arginino)succinate (R01954, EC 6.3.4.5). Catalysed by argininosuccinate synthase: FH974_01025.
Step 5: N-(L-Arginino)succinate <=> L-Arginine. N-(L-Arginino)succinate <=> Fumarate + L-Arginine (R01086, EC 4.3.2.1). Catalysed by argininosuccinate lyase / amino-acid N-acetyltransferase: argH (FH974_01030).
Step 6: L-Arginine <=> CO2 + Ammonia. Reaction R13308.

[Trehalose biosynthesis, D-glucose-1P => trehalose (module M00565, partly present)]
Step 1: D-Glucose 1-phosphate <=> ADP-glucose. ATP + D-Glucose 1-phosphate <=> Diphosphate + ADP-glucose (R00948, EC 2.7.7.27). Catalysed by glucose-1-phosphate adenylyltransferase: glgC (FH974_08380), glgC (FH974_22465).
Step 2: ADP-glucose <=> Amylose. ADP-glucose + Amylose <=> ADP + Amylose (R02421, EC 2.4.1.21). Catalysed by starch synthase: glgA (FH974_22460).
Step 3: Amylose <=> Starch (R02110, EC 2.4.1.18). Catalysed by 1,4-alpha-glucan branching enzyme: glgB (FH974_22195).
Step 4: Starch <=> Maltodextrin. Starch + n H2O <=> (n+1) Maltodextrin (R11261, EC 3.2.1.68). Catalysed by isoamylase: glgX (FH974_12875), FH974_18320.
Step 5: Maltodextrin <=> 1-alpha-D-[(1->4)-alpha-D-Glucosyl](n-1)-alpha-D-glucopyranoside. Reaction R01824.
Step 6: 1-alpha-D-[(1->4)-alpha-D-Glucosyl](n-1)-alpha-D-glucopyranoside <=> alpha,alpha-Trehalose. Reaction R11256.

[Further reactions]
  3-Oxo-OPC8-CoA <=> OPC6-CoA. OPC6-CoA + Acetyl-CoA <=> CoA + 3-Oxo-OPC8-CoA (R07891, EC 2.3.1.16). Catalysed by acetyl-CoA acyltransferase: fadA (FH974_00080), fadI (FH974_04210).
  3-Oxo-OPC6-CoA <=> OPC4-CoA. OPC4-CoA + Acetyl-CoA <=> CoA + 3-Oxo-OPC6-CoA (R07895, EC 2.3.1.16). Catalysed by acetyl-CoA acyltransferase: fadA, fadI.
  3-Oxo-OPC4-CoA <=> (+)-7-Isojasmonic acid CoA. (+)-7-Isojasmonic acid CoA + Acetyl-CoA <=> CoA + 3-Oxo-OPC4-CoA (R07899, EC 2.3.1.16). Catalysed by acetyl-CoA acyltransferase: fadA, fadI.
  Acetyl-CoA <=> Acetoacetyl-CoA. 2 Acetyl-CoA <=> CoA + Acetoacetyl-CoA (R00238, EC 2.3.1.16, 2.3.1.9). Catalysed by acetyl-CoA C-acetyltransferase: FH974_19295, FH974_21050; acetyl-CoA acyltransferase: fadA, fadI.
  trans-Anhydromevalonate 5-phosphate <=> Isopentenyl phosphate. trans-Anhydromevalonate 5-phosphate <=> Isopentenyl phosphate + CO2 (R12895, EC 4.1.1.126). Catalysed by flavin prenyltransferase: FH974_14055.
  D-Mannose 6-phosphate <=> D-Mannose 1-phosphate (R01818, EC 5.4.2.8). Catalysed by phosphomannomutase: FH974_18380.
  D-Mannose 1-phosphate <=> GDP-mannose. GTP + D-Mannose 1-phosphate <=> Diphosphate + GDP-mannose (R00885, EC 2.7.7.13). Catalysed by mannose-1-phosphate guanylyltransferase: FH974_06600.
  Anthraniloyl-CoA <=> 2-Methylquinolin-4-ol. Anthraniloyl-CoA + 2 Malonyl-CoA <=> 2-Methylquinolin-4-ol + 3 CO2 + 3 CoA (R12049, EC 2.3.1.-). Catalysed by acyl carrier protein: FH974_23265.
  Indoleglycerol phosphate <=> Indole. Indoleglycerol phosphate <=> Indole + D-Glyceraldehyde 3-phosphate (R02340, EC 4.2.1.20). Catalysed by tryptophan synthase alpha chain: trpA; tryptophan synthase beta chain: trpB.
  L-Methionine <=> S-Adenosyl-L-methionine. Orthophosphate + Diphosphate + S-Adenosyl-L-methionine <=> ATP + L-Methionine + H2O (R00177, EC 2.5.1.6). Catalysed by S-adenosylmethionine synthetase: metK (FH974_02325).
  Prephenate <=> L-Arogenate. Oxaloacetate + L-Arogenate <=> L-Aspartate + Prephenate (R01731, EC 2.6.1.57). Catalysed by aromatic-amino-acid transaminase: FH974_09955.
  L-Ornithine <=> D-Ornithine (R00672, EC 5.1.1.12). Catalysed by ornithine racemase: FH974_16275.
  L-Arogenate <=> L-Phenylalanine. L-Arogenate <=> L-Phenylalanine + H2O + CO2 (R00691, EC 4.2.1.51, 4.2.1.91). Catalysed by cyclohexadienyl dehydratase: FH974_07260; chorismate mutase / prephenate dehydratase: pheA.
  L-Glutamate + L-Cysteine => gamma-L-Glutamyl-L-cysteine. ATP + L-Glutamate + L-Cysteine <=> ADP + Orthophosphate + gamma-L-Glutamyl-L-cysteine (R00894, EC 6.3.2.2). Catalysed by glutamate---cysteine ligase: FH974_02735.
  trans,trans-Farnesyl diphosphate <=> di-trans,poly-cis-Undecaprenyl diphosphate. trans,trans-Farnesyl diphosphate + 8 Isopentenyl diphosphate <=> di-trans,poly-cis-Undecaprenyl diphosphate + 8 Diphosphate (R06447, EC 2.5.1.31). Catalysed by undecaprenyl diphosphate synthase: FH974_03090.
  trans,trans-Farnesyl diphosphate <=> all-trans-Octaprenyl diphosphate. trans,trans-Farnesyl diphosphate + 5 Isopentenyl diphosphate <=> all-trans-Octaprenyl diphosphate + 5 Diphosphate (R09248, EC 2.5.1.90). Catalysed by octaprenyl-diphosphate synthase: ispB (FH974_14020).
  Acyl-carrier protein + Malonyl-CoA <=> Malonyl-[acyl-carrier protein]. Malonyl-CoA + Acyl-carrier protein <=> CoA + Malonyl-[acyl-carrier protein] (R01626, EC 2.3.1.39). Catalysed by [acyl-carrier-protein] S-malonyltransferase: fabD (FH974_05785).
  Acetyl-CoA <=> Malonyl-CoA. ATP + Acetyl-CoA + HCO3- <=> ADP + Orthophosphate + Malonyl-CoA (R00742, EC 6.4.1.2). Catalysed by acetyl-CoA carboxylase, biotin carboxylase subunit: accC (FH974_14845); acetyl-CoA carboxylase carboxyl transferase subunit alpha: accA (FH974_03150); acetyl-CoA carboxylase carboxyl transferase subunit beta: FH974_11220; acetyl-CoA carboxylase biotin carboxyl carrier protein: FH974_14840.
  Acetaldehyde <=> Acetate. Acetaldehyde + NAD+ + H2O <=> Acetate + NADH + H+ (R00710, EC 1.2.1.3). Catalysed by aldehyde dehydrogenase (NAD+): FH974_08090.
  Acetate <=> Acetyl-CoA. ATP + Acetate + CoA <=> AMP + Diphosphate + Acetyl-CoA (R00235, EC 6.2.1.1). Catalysed by acetyl-CoA synthetase: acs (FH974_14830), acsA (FH974_23245).
  Propanoyl-CoA + Acetyl-CoA <=> 2-Methylacetoacetyl-CoA. Propanoyl-CoA + Acetyl-CoA <=> CoA + 2-Methylacetoacetyl-CoA (R00927, EC 2.3.1.16). Catalysed by acetyl-CoA acyltransferase: fadA, fadI.
  Acetaldehyde <=> Acetate. Acetaldehyde + NADP+ + H2O <=> Acetate + NADPH + H+ (R00711, EC 1.2.1.-). Catalysed by aldehyde dehydrogenase: FH974_16870.
  Malonyl-CoA <=> Dodecanoyl-[acyl-carrier protein]. Malonyl-CoA + Acetyl-CoA <=> Dodecanoyl-[acyl-carrier protein] (R11671). Catalysed by 3-oxoacyl-[acyl-carrier protein] reductase: fabG (FH974_05790), FH974_17275, FH974_21020, fabG (FH974_24585); [acyl-carrier-protein] S-malonyltransferase: fabD.
  L-Aspartate <=> Oxaloacetate. L-Aspartate + 2-Oxoglutarate <=> Oxaloacetate + L-Glutamate (R00355, EC 2.6.1.1). Catalysed by aspartate aminotransferase: FH974_21965.
  Oxaloacetate <=> Phosphoenolpyruvate. ATP + Oxaloacetate <=> ADP + Phosphoenolpyruvate + CO2 (R00341, EC 4.1.1.49). Catalysed by phosphoenolpyruvate carboxykinase (ATP): pckA (FH974_15280).
  Pyruvate <=> Phosphoenolpyruvate. ATP + Pyruvate + H2O <=> AMP + Phosphoenolpyruvate + Orthophosphate (R00199, EC 2.7.9.2). Catalysed by pyruvate, water dikinase: ppsA (FH974_08945), ppsA (FH974_23220).
  Pyruvate <=> Phosphoenolpyruvate. ATP + Pyruvate <=> ADP + Phosphoenolpyruvate (R00200, EC 2.7.1.40). Catalysed by pyruvate kinase: pyk (FH974_10365), pykF (FH974_13840).
  Pyruvate <=> Acetyl-CoA. Pyruvate + CoA + NAD+ <=> Acetyl-CoA + CO2 + NADH + H+ (R00209, EC 1.2.1.104). Catalysed by pyruvate dehydrogenase E1 component subunit alpha: pdhA (FH974_23250); pyruvate dehydrogenase E1 component subunit beta: FH974_23255; pyruvate dehydrogenase E1 component: aceE (FH974_01945); dihydrolipoyl dehydrogenase: FH974_01040, lpdA; pyruvate dehydrogenase E2 component (dihydrolipoyllysine-residue acetyltransferase): aceF (FH974_01950), FH974_23260.
  Pyruvate <=> Acetyl-CoA. 2 Reduced ferredoxin + Acetyl-CoA + CO2 + 2 H+ <=> 2 Oxidized ferredoxin + Pyruvate + CoA (R01196, EC 1.2.7.1). Catalysed by pyruvate-ferredoxin/flavodoxin oxidoreductase: nifJ (FH974_10645).
  4-Coumarate <=> 4-Hydroxystyrene. 4-Coumarate <=> 4-Hydroxystyrene + CO2 (R02952, EC 4.1.1.102). Catalysed by flavin prenyltransferase: FH974_14055.
  Sinapyl alcohol <=> Syringyl lignin (R03919, EC 1.11.1.21). Catalysed by catalase-peroxidase: katG (FH974_06310).
  L-Tyrosine <=> 3-(4-Hydroxyphenyl)pyruvate. L-Tyrosine + 2-Oxoglutarate <=> 3-(4-Hydroxyphenyl)pyruvate + L-Glutamate (R00734, EC 2.6.1.1, 2.6.1.57, 2.6.1.9). Catalysed by aspartate aminotransferase: FH974_21965; histidinol-phosphate aminotransferase: FH974_04945, hisC; aromatic-amino-acid transaminase: FH974_09955.
  Coniferyl alcohol <=> Guaiacyl lignin (R02596, EC 1.11.1.21). Catalysed by catalase-peroxidase: katG.
  4-Coumaryl alcohol <=> p-Hydroxyphenyl lignin (R04007, EC 1.11.1.21). Catalysed by catalase-peroxidase: katG.
  Dimethylallyl diphosphate <=> tRNA containing 6-isopentenyladenosine. Dimethylallyl diphosphate + tRNA adenine <=> Diphosphate + tRNA containing 6-isopentenyladenosine (R01122, EC 2.5.1.75). Catalysed by tRNA dimethylallyltransferase: miaA (FH974_14510).
  Dimethylallyl diphosphate <=> 1-Hydroxy-2-methyl-2-butenyl 4-diphosphate. Dimethylallyl diphosphate + 2 Oxidized ferredoxin + H2O <=> 1-Hydroxy-2-methyl-2-butenyl 4-diphosphate + 2 Reduced ferredoxin + 2 H+ (R08210, EC 1.17.7.4). Catalysed by 4-hydroxy-3-methylbut-2-en-1-yl diphosphate reductase: ispH.
  Menaquinone <=> Menaquinol. Menaquinone + H+ + NADH <=> Menaquinol + NAD+ (R02964, EC 1.6.5.2). Catalysed by NAD(P)H dehydrogenase (quinone): FH974_08305; NAD(P)H dehydrogenase (quinone): wrbA (FH974_03430), FH974_13345.
  Isochorismate <=> (2S,3S)-2,3-Dihydro-2,3-dihydroxybenzoate. Isochorismate + H2O <=> (2S,3S)-2,3-Dihydro-2,3-dihydroxybenzoate + Pyruvate (R03037, EC 3.3.2.1). Catalysed by bifunctional isochorismate lyase / aryl carrier protein: FH974_12620.
  (2S,3S)-2,3-Dihydro-2,3-dihydroxybenzoate <=> 2,3-Dihydroxybenzoate. (2S,3S)-2,3-Dihydro-2,3-dihydroxybenzoate + NAD+ <=> 2,3-Dihydroxybenzoate + NADH + H+ (R01505, EC 1.3.1.28). Catalysed by 2,3-dihydro-2,3-dihydroxybenzoate dehydrogenase: dhbA (FH974_12610).
  2,3-Dihydroxybenzoate <=> Enterochelin. 6 ATP + 3 2,3-Dihydroxybenzoate + 3 L-Serine <=> Enterochelin + 6 AMP + 6 Diphosphate (R07644, EC 6.3.2.14). Catalysed by bifunctional isochorismate lyase / aryl carrier protein: FH974_12620; enterobactin synthetase component D / holo-[acyl-carrier protein] synthase: FH974_12645; 2,3-dihydroxybenzoate---[aryl-carrier protein] ligase: FH974_12625.
  Phylloquinol <=> Phylloquinone. Phylloquinone + NADH + H+ <=> Phylloquinol + NAD+ (R03816, EC 1.6.5.2). Catalysed by NAD(P)H dehydrogenase (quinone): FH974_08305; NAD(P)H dehydrogenase (quinone): wrbA, FH974_13345.
  L-Valine <=> 3-Methyl-2-oxobutanoic acid. L-Valine + Pyruvate <=> 3-Methyl-2-oxobutanoic acid + L-Alanine (R01215, EC 2.6.1.66). Catalysed by valine--pyruvate aminotransferase: FH974_00030; alanine-synthesizing transaminase: FH974_11090.
  2-Oxoglutarate <=> Succinyl-CoA. 2-Oxoglutarate + CoA + NAD+ <=> Succinyl-CoA + CO2 + NADH + H+ (R08549, EC 1.2.1.105). Catalysed by 2-oxoglutarate dehydrogenase E1 component: sucA (FH974_04725); dihydrolipoyl dehydrogenase: FH974_01040, lpdA; 2-oxoglutarate dehydrogenase E2 component (dihydrolipoamide succinyltransferase): odhB (FH974_04730).
  L-Glutamate <=> 2-Oxoglutarate. 2 L-Glutamate + NADP+ <=> L-Glutamine + 2-Oxoglutarate + NADPH + H+ (R00114, EC 1.4.1.13). Catalysed by glutamate synthase (NADPH) large chain: gltB (FH974_13295), gltB (FH974_13305); glutamate synthase (NADPH) small chain: FH974_13300, FH974_13310.
  L-Glutamate <=> L-Glutamyl 5-phosphate. ATP + L-Glutamate <=> ADP + L-Glutamyl 5-phosphate (R00239, EC 2.7.2.11). Catalysed by glutamate 5-kinase: proB (FH974_11995).
  L-Glutamate <=> N-Acetyl-L-glutamate. Acetyl-CoA + L-Glutamate <=> CoA + N-Acetyl-L-glutamate (R00259, EC 2.3.1.1). Catalysed by argininosuccinate lyase / amino-acid N-acetyltransferase: argH; amino-acid N-acetyltransferase: argA (FH974_02930).
  N-Acetyl-L-glutamate <=> N-Acetyl-L-glutamate 5-phosphate. ATP + N-Acetyl-L-glutamate <=> ADP + N-Acetyl-L-glutamate 5-phosphate (R02649, EC 2.7.2.8). Catalysed by acetylglutamate kinase: argB (FH974_01020).
  L-Glutamate + L-Aspartate 4-semialdehyde <=> 2-Oxoglutarate + L-2,4-Diaminobutanoate (R06977, EC 2.6.1.76). Catalysed by diaminobutyrate-2-oxoglutarate transaminase: FH974_09555, ectB (FH974_24510).
  Uroporphyrinogen I <=> Coproporphyrinogen I. Uroporphyrinogen I <=> Coproporphyrinogen I + 4 CO2 (R04972, EC 4.1.1.37). Catalysed by uroporphyrinogen decarboxylase: hemE.
  Heme <=> Heme O. Heme + H2O + trans,trans-Farnesyl diphosphate <=> Heme O + Diphosphate (R07411, EC 2.5.1.141). Catalysed by heme o synthase: FH974_00595, cyoE (FH974_17685).
  Heme O <=> Heme A. Heme O + H2O + 2 Acceptor <=> Heme A + 2 Reduced acceptor (R07412, EC 1.17.99.9). Catalysed by heme a synthase: FH974_00590.
  Heme <=> Biliverdin-IX-delta. Heme + 3 Reduced acceptor + 3 Oxygen <=> Biliverdin-IX-delta + CO + Fe2+ + 3 Acceptor + 3 H2O (R11816, EC 1.14.99.58). Catalysed by heme oxygenase (biliverdin-IX-beta and delta-forming): hutZ (FH974_09220).
  3-Phospho-D-glycerate <=> 3-Phospho-D-glyceroyl phosphate. ATP + 3-Phospho-D-glycerate <=> ADP + 3-Phospho-D-glyceroyl phosphate (R01512, EC 2.7.2.3). Catalysed by phosphoglycerate kinase: FH974_02340.
  3-Phospho-D-glycerate <=> 3-Phosphonooxypyruvate. 3-Phospho-D-glycerate + NAD+ <=> 3-Phosphonooxypyruvate + NADH + H+ (R01513, EC 1.1.1.95). Catalysed by D-3-phosphoglycerate dehydrogenase / 2-oxoglutarate reductase: serA (FH974_02375), FH974_22495.
  L-Serine <=> Pyruvate. L-Serine <=> Pyruvate + Ammonia (R00220, EC 4.3.1.17, 4.3.1.19). Catalysed by L-serine dehydratase: FH974_10280, FH974_23950, FH974_25030; threonine dehydratase: ilvA (FH974_15825).
  L-Serine <=> O-Phospho-L-serine. O-Phospho-L-serine + H2O <=> L-Serine + Orthophosphate (R00582, EC 3.1.3.3). Catalysed by phosphoserine phosphatase: serB (FH974_12825).
  O-Phospho-L-serine <=> 3-Phosphonooxypyruvate. O-Phospho-L-serine + 2-Oxoglutarate <=> 3-Phosphonooxypyruvate + L-Glutamate (R04173, EC 2.6.1.52). Catalysed by phosphoserine aminotransferase: serC (FH974_05475).
  L-Cystathionine <=> L-Cysteine. L-Cystathionine + H2O <=> L-Cysteine + Ammonia + 2-Oxobutanoate (R01001, EC 4.4.1.1). Catalysed by cystathionine gamma-lyase: FH974_17940.
  L-Cystathionine <=> L-Homocysteine. L-Cystathionine + H2O <=> L-Homocysteine + Ammonia + Pyruvate (R01286, EC 4.4.1.13). Catalysed by cysteine-S-conjugate beta-lyase: FH974_17225; cysteine-S-conjugate beta-lyase: FH974_05020.
  L-Homocysteine <=> L-Methionine. 5-Methyltetrahydrofolate + L-Homocysteine <=> Tetrahydrofolate + L-Methionine (R00946, EC 2.1.1.13). Catalysed by 5-methyltetrahydrofolate--homocysteine methyltransferase: metH (FH974_01455).
  2-(2'-Methylthio)ethylmalic acid <=> 3-(2'-Methylthio)ethylmalic acid (R08620, EC 4.2.1.170). Catalysed by 3-isopropylmalate/(R)-2-methylmalate dehydratase large subunit: leuC.
  2-Oxo-5-methylthiopentanoic acid <=> Homomethionine. 2-Oxo-5-methylthiopentanoic acid + L-Amino acid <=> Homomethionine + 2-Oxo acid (R08622, EC 2.6.1.-). Catalysed by branched-chain amino acid aminotransferase: ilvE.
  L-Homocysteine <=> L-Methionine. 5-Methyltetrahydropteroyltri-L-glutamate + L-Homocysteine <=> Tetrahydropteroyltri-L-glutamate + L-Methionine (R04405, EC 2.1.1.14). Catalysed by 5-methyltetrahydropteroyltriglutamate--homocysteine methyltransferase: metE (FH974_06525), FH974_23445.
  D-Glycerate <=> 2-Phospho-D-glycerate. D-Glycerate + ATP <=> 2-Phospho-D-glycerate + ADP (R08572, EC 2.7.1.165). Catalysed by glycerate 2-kinase: FH974_01970; glycerate 2-kinase: FH974_18560.
  2-Phospho-D-glycerate <=> Phosphoenolpyruvate. 2-Phospho-D-glycerate <=> Phosphoenolpyruvate + H2O (R00658, EC 4.2.1.11). Catalysed by enolase 1/2/3: eno (FH974_02555).
  2-Phospho-D-glycerate <=> 3-Phospho-D-glycerate (R01518, EC 5.4.2.12). Catalysed by 2,3-bisphosphoglycerate-independent phosphoglycerate mutase: gpmM (FH974_00845).
  Ammonia <=> Carbamoyl phosphate. ATP + Ammonia + HCO3- <=> ADP + Carbamoyl phosphate + H2O (R00150, EC 2.7.2.2). Catalysed by carbamate kinase: FH974_06945, arcC (FH974_13595).
  Ammonia <=> L-Glutamine. L-Glutamine + H2O <=> L-Glutamate + Ammonia (R00256, EC 3.5.1.2, 6.3.5.5). Catalysed by glutaminase: glsB (FH974_02235); carbamoyl-phosphate synthase large subunit: carB; carbamoyl-phosphate synthase small subunit: carA.
  L-Proline <=> (S)-1-Pyrroline-5-carboxylate. L-Proline + NAD+ <=> (S)-1-Pyrroline-5-carboxylate + NADH + H+ (R01248, EC 1.5.1.2). Catalysed by pyrroline-5-carboxylate reductase: FH974_02270.
  L-Proline <=> (S)-1-Pyrroline-5-carboxylate. L-Proline + NADP+ <=> (S)-1-Pyrroline-5-carboxylate + NADPH + H+ (R01251, EC 1.5.1.2). Catalysed by pyrroline-5-carboxylate reductase: FH974_02270.
  L-Proline <=> (S)-1-Pyrroline-5-carboxylate. L-Proline + Quinone <=> (S)-1-Pyrroline-5-carboxylate + Hydroquinone (R01253, EC 1.5.5.2). Catalysed by RHH-type transcriptional regulator, proline utilization regulon repressor / proline dehydrogenase / delta 1-pyrroline-5-carboxylate dehydrogenase: putA (FH974_25015).
  ATP + Glycerol <=> ADP + sn-Glycerol 3-phosphate (R00847, EC 2.7.1.30). Catalysed by glycerol kinase: glpK (FH974_00925).
